# De Novo Triacylglycerol Biosynthesis TG(22:2(13Z,16Z)/20:4(8Z,11Z,14Z,17Z)/22:5(4Z,7Z,10Z,13Z,16Z)) (PW159096)

Organism: Bos taurus
Category: Metabolic
Propagated by homology from PW026060

## Description
A triglyceride (TG, triacylglycerol, TAG, or triacylglyceride) is an ester derived from glycerol and three fatty acids. Triglycerides are the main constituents of body fat in humans and other animals, as well as vegetable fat. They are also present in the blood to enable the bidirectional transference of adipose fat and blood glucose from the liver, and are a major component of human skin oils. (Wikipedia) De novo biosynthesis of triglycerides is also known as the phosphatidic acid pathway, and it is mainly associated with the liver and adipose tissue. All membrane-localized enzymes are coloured dark green in the image. First, dihydroxyacetone phosphate (or glycerone phosphate) from glycolysis is used by the cytosolic enzyme glycerol-3-phosphate dehydrogenase [NAD(+)] to synthesize sn-glycerol 3-phosphate. Second, the mitochondrial outer membrane enzyme glycerol-3-phosphate acyltransferase esterifies an acyl-group to the sn-1 position of sn-glycerol 3-phosphate to form 1-acyl-sn-glycerol 3-phosphate (lysophosphatidic acid or LPA). The next three steps are localized to the endoplasmic reticulum membrane. The enzyme 1-acyl-sn-glycerol-3-phosphate acyltransferase converts LPA into phosphatidic acid (1,2-diacyl-sn-glycerol 3-phosphate) by esterifying an acyl-group to the sn-2 position of the glycerol backbone. Next, magnesium-dependent phosphatidate phosphatase catalyzes the conversion of phosphatidic acid into diacylglycerol. Last, the enzyme diacylglycerol O-acyltransferase synthesizes triacylglycerol from diacylglycerol and a fatty acyl-CoA.

## Proteins
Glycerol-3-phosphate dehydrogenase [NAD(+)], cytoplasmic (GPD1, Q5EA88)

## Metabolites
Coenzyme A; DG(22:2(13Z,16Z)/20:4(8Z,11Z,14Z,17Z)/0:0); Dihydroxyacetone phosphate; Docosadienoyl-CoA; Eicosatetraenoyl-CoA; Glycerol 3-phosphate; Hydrogen Ion; LysoPA(22:2(13Z,16Z)/0:0); NAD; NADH; Osbondoyl-CoA; PA(22:2(13Z,16Z)/20:4(8Z,11Z,14Z,17Z)); Phosphate; TG(22:2(13Z,16Z)/20:4(8Z,11Z,14Z,17Z)/22:5(4Z,7Z,10Z,13Z,16Z)); Water

## Reactions among these elements
1. Dihydroxyacetone phosphate + NADH => Glycerol 3-phosphate + NAD; catalyst: Glycerol-3-phosphate dehydrogenase [NAD(+)], cytoplasmic (GPD1)
2. Docosadienoyl-CoA + Glycerol 3-phosphate => Coenzyme A + LysoPA(22:2(13Z,16Z)/0:0); catalyst: Glycerol-3-phosphate acyltransferase (GNPAT)
3. LysoPA(22:2(13Z,16Z)/0:0) + Eicosatetraenoyl-CoA => Coenzyme A + PA(22:2(13Z,16Z)/20:4(8Z,11Z,14Z,17Z)); catalyst: 1-Acyl-sn-glycerol-3-phosphate acyltransferase
4. PA(22:2(13Z,16Z)/20:4(8Z,11Z,14Z,17Z)) + Water => DG(22:2(13Z,16Z)/20:4(8Z,11Z,14Z,17Z)/0:0) + Phosphate; catalyst: Phosphatidate phosphatase
5. DG(22:2(13Z,16Z)/20:4(8Z,11Z,14Z,17Z)/0:0) + Osbondoyl-CoA => TG(22:2(13Z,16Z)/20:4(8Z,11Z,14Z,17Z)/22:5(4Z,7Z,10Z,13Z,16Z)) + Coenzyme A; catalyst: Diacylglycerol O-acyltransferase